157 (SBRG/bigg_models): Lipopolysaccharide Biosynthesis / Recycling
Organism: an organism or community that the file does not name
56 reactions and 43 genes.

1. Core oligosaccharide lipid A transport via ABC system (periplasm) (COLIPAabcpp)
   H2O [cytosol] + core oligosaccharide lipid A [cytosol] + ATP [cytosol] → H+ [cytosol] + core oligosaccharide lipid A [periplasm] + ADP [cytosol] + Phosphate [cytosol]
   Genes: NRG857_04165

2. Lipid A core kinase (periplasm) (COLIPAKpp)
   Undecaprenyl diphosphate + core oligosaccharide lipid A → core oligosaccharide lipid A diphosphate + Undecaprenyl phosphate  (periplasm)
   Genes: NRG857_11040

3. Core oligosaccharide lipid A diphosphate transport via ABC system (periplasm to extracellular) (COLIPAPabctex)
   core oligosaccharide lipid A diphosphate [periplasm] + H2O [cytosol] + ATP [cytosol] → H+ [cytosol] + core oligosaccharide lipid A diphosphate [extracellular] + ADP [cytosol] + Phosphate [cytosol]
   Genes: NRG857_15870 and NRG857_15875 and NRG857_15865 and NRG857_21670 and NRG857_21675

4. Undecaprenyl phosphate transport (cytoplasm to periplasm) (UDCPPtppi)
   Undecaprenyl phosphate [periplasm] → Undecaprenyl phosphate [cytosol]

5. Undecaprenyl phosphate-L-Ara4FN transferase (UPLA4FNT)
   Undecaprenyl phosphate + uridine 5''-diphospho-{beta}-4-deoxy-4-formamido-L-arabinose → undecaprenyl phosphate-4-amino-4-formyl-L-arabinose + UDP  (cytosol)
   Genes: NRG857_11430

6. Undecaprenyl phosphate-L-Ara4FN formylase (UPLA4FNF)
   H2O + undecaprenyl phosphate-4-amino-4-formyl-L-arabinose → Formate + undecaprenyl phosphate-4-amino-4-deoxy-L-arabinose  (cytosol)
   Genes: NRG857_11440

7. Transport (cytoplasm to periplasm) (ULA4Ntppi)
   undecaprenyl phosphate-4-amino-4-deoxy-L-arabinose [cytosol] → undecaprenyl phosphate-4-amino-4-deoxy-L-arabinose [periplasm]
   Genes: NRG857_11450 and NRG857_11455

8. LA4NTpp
   core oligosaccharide lipid A + undecaprenyl phosphate-4-amino-4-deoxy-L-arabinose → Undecaprenyl phosphate + 4-Amino-4-deoxy-L-arabinose modified core oligosaccharide lipid A  (periplasm)
   Genes: NRG857_11445

9. Arabinose modified core oligosaccharide lipid A transport via ABC system (periplasm to extracellular) (ACOLIPAabctex)
   H2O [cytosol] + 4-Amino-4-deoxy-L-arabinose modified core oligosaccharide lipid A [periplasm] + ATP [cytosol] → H+ [cytosol] + ADP [cytosol] + Phosphate [cytosol] + 4-Amino-4-deoxy-L-arabinose modified core oligosaccharide lipid A [extracellular]
   Genes: NRG857_15870 and NRG857_15875 and NRG857_15865 and NRG857_21670 and NRG857_21675

10. Core oligosaccharide lipid A transport via ABC system (periplasm to extracellular) (COLIPAabctex)
   core oligosaccharide lipid A [periplasm] + ATP [cytosol] + H2O [cytosol] → core oligosaccharide lipid A [extracellular] + ADP [cytosol] + Phosphate [cytosol] + H+ [cytosol]
   Genes: NRG857_15870 and NRG857_15875 and NRG857_15865 and NRG857_21670 and NRG857_21675

11. Core oligosaccharide lipid A:hexadecanoate transferase (n-C16:0) (extracellular membrane) (LIPAHT2ex)
   H+ + Hexadecanoate (n-C16:0) + core oligosaccharide lipid A → H2O + hepta-acylated core oligosaccharide lipid A (E. coli)  (extracellular)
   Genes: NRG857_02830

12. Enterobacterial common antigen (x4) core oligosaccharide lipid A transport via ABC system (periplasm to extracellular) (ECA4COLIPAabctex)
   (enterobacterial common antigen)x4 core oligosaccharide lipid A [periplasm] + ATP [cytosol] + H2O [cytosol] → H+ [cytosol] + ADP [cytosol] + Phosphate [cytosol] + (enterobacterial common antigen)x4 core oligosaccharide lipid A [extracellular]
   Genes: NRG857_15870 and NRG857_15875 and NRG857_15865 and NRG857_21670 and NRG857_21675

13. Enterobacterial common antigen transferase (flippase, cytoplasm to periplasm) (ECAtpp)
   Undecaprenyl-diphospho N-acetylglucosamine-N-acetylmannosaminuronate-N-acetamido-4,6-dideoxy-D-galactose [cytosol] → Undecaprenyl-diphospho N-acetylglucosamine-N-acetylmannosaminuronate-N-acetamido-4,6-dideoxy-D-galactose [periplasm]
   Genes: NRG857_18835

14. Enterobacterial common antigen polymerase (periplasm) (ECAP1pp)
   2 Undecaprenyl-diphospho N-acetylglucosamine-N-acetylmannosaminuronate-N-acetamido-4,6-dideoxy-D-galactose → Undecaprenyl diphosphate + (enterobacterial common antigen)x2 undecaprenyl-diphosphate + H+  (periplasm)
   Genes: NRG857_18845 and NRG857_18800

15. Enterobacterial common antigen polymerase (periplasm) (ECAP2pp)
   Undecaprenyl-diphospho N-acetylglucosamine-N-acetylmannosaminuronate-N-acetamido-4,6-dideoxy-D-galactose + (enterobacterial common antigen)x2 undecaprenyl-diphosphate → (enterobacterial common antigen)x3 undecaprenyl-diphosphate + H+ + Undecaprenyl diphosphate  (periplasm)
   Genes: NRG857_18845 and NRG857_18800

16. Enterobacterial common antigen polymerase (periplasm) (ECAP3pp)
   (enterobacterial common antigen)x3 undecaprenyl-diphosphate + Undecaprenyl-diphospho N-acetylglucosamine-N-acetylmannosaminuronate-N-acetamido-4,6-dideoxy-D-galactose → H+ + Undecaprenyl diphosphate + (enterobacterial common antigen)x4 undecaprenyl-diphosphate  (periplasm)
   Genes: NRG857_18845 and NRG857_18800

17. Glucosyltransferase I (LPS core synthesis) (GLCTR1)
   inner core oligosaccharide lipid A (E coli) + UDPglucose → UDP + H+ + glucosyl-inner core oligosaccharide lipid A  (cytosol)
   Genes: NRG857_18050

18. KDO(2)-lipid IV A transport via ABC system (periplasm to extracellular) (K2L4Aabctex)
   H2O [cytosol] + KDO(2)-lipid IV(A) [periplasm] + ATP [cytosol] → H+ [cytosol] + ADP [cytosol] + KDO(2)-lipid IV(A) [extracellular] + Phosphate [cytosol]
   Genes: NRG857_15870 and NRG857_15875 and NRG857_15865 and NRG857_21670 and NRG857_21675

19. 3-deoxy -D-manno-octulosonic -acid 8-phosphate synthase (KDOPS), EC 2.5.1.55
   H2O + D-Arabinose 5-phosphate + Phosphoenolpyruvate → Phosphate + 3-Deoxy-D-manno-octulosonate 8-phosphate  (cytosol)
   Genes: NRG857_06220

20. 3-deoxy-manno-octulosonate-8-phosphatase (KDOPP), EC 3.1.3.45
   3-Deoxy-D-manno-octulosonate 8-phosphate + H2O → 3-Deoxy-D-manno-2-octulosonate + Phosphate  (cytosol)
   Genes: NRG857_15860

21. 3-deoxy-manno-octulosonate cytidylyltransferase (KDOCT2), EC 2.7.7.38
   CTP + 3-Deoxy-D-manno-2-octulosonate → Diphosphate + CMP-3-deoxy-D-manno-octulosonate  (cytosol)
   Genes: NRG857_04185

22. 3-deoxy-D-manno-octulosonic acid transferase (MOAT), EC 2.4.99.12
   CMP-3-deoxy-D-manno-octulosonate + 2,3,2'3'-Tetrakis(beta-hydroxymyristoyl)-D-glucosaminyl-1,6-beta-D-glucosamine 1,4'-bisphosphate → H+ + CMP + KDO-lipid IV(A)  (cytosol)
   Genes: NRG857_18060

23. 3-deoxy-D-manno-octulosonic acid transferase (MOAT2), EC 2.4.99.13
   CMP-3-deoxy-D-manno-octulosonate + KDO-lipid IV(A) → KDO(2)-lipid IV(A) + H+ + CMP  (cytosol)
   Genes: NRG857_18060

24. Endotoxin Synthesis (lauroyl transferase) (EDTXS1), EC 2.3.1.241
   KDO(2)-lipid IV(A) + Dodecanoyl-ACP (n-C12:0ACP) → acyl carrier protein + KDO(2)-lipid IV(A) with laurate  (cytosol)
   Genes: NRG857_05080

25. UDP-N-acetylglucosamine acyltransferase (UAGAAT), EC 2.3.1.129
   (R)-3-Hydroxytetradecanoyl-[acyl-carrier protein] + UDP-N-acetyl-D-glucosamine ⇌ acyl carrier protein + UDP-3-O-(3-hydroxytetradecanoyl)-N-acetylglucosamine  (cytosol)
   Genes: NRG857_05275 and NRG857_00925

26. UDP-3-O-acetylglucosamine deacetylase (UHGADA), EC 3.5.1.108
   H2O + UDP-3-O-(3-hydroxytetradecanoyl)-N-acetylglucosamine → UDP-3-O-(3-hydroxytetradecanoyl)-D-glucosamine + Acetate  (cytosol)
   Genes: NRG857_00490

27. UDP-3-O-(3-hydroxymyristoyl)glucosamine acyltransferase (U23GAAT), EC 2.3.1.191
   (R)-3-Hydroxytetradecanoyl-[acyl-carrier protein] + UDP-3-O-(3-hydroxytetradecanoyl)-D-glucosamine → acyl carrier protein + H+ + UDP-2,3-bis(3-hydroxytetradecanoyl)glucosamine  (cytosol)
   Genes: NRG857_00915

28. Lipid A disaccaride synthase (LPADSS), EC 2.4.1.182
   2,3-Bis(3-hydroxytetradecanoyl)-beta-D-glucosaminyl 1-phosphate + UDP-2,3-bis(3-hydroxytetradecanoyl)glucosamine → UDP + H+ + Lipid A Disaccharide  (cytosol)
   Genes: NRG857_00930

29. Tetraacyldisaccharide 4'kinase (TDSK), EC 2.7.1.130
   Lipid A Disaccharide + ATP → ADP + 2,3,2'3'-Tetrakis(beta-hydroxymyristoyl)-D-glucosaminyl-1,6-beta-D-glucosamine 1,4'-bisphosphate + H+  (cytosol)
   Genes: NRG857_04170

30. UDP-sugar hydrolase (USHD), EC 3.6.1.54
   H2O + UDP-2,3-bis(3-hydroxytetradecanoyl)glucosamine → UMP + 2,3-Bis(3-hydroxytetradecanoyl)-beta-D-glucosaminyl 1-phosphate + 2 H+  (cytosol)
   Genes: NRG857_02485

31. Endotoxin Synthesis (myristoyl transferase) (EDTXS2), EC 2.3.1.243
   KDO(2)-lipid IV(A) with laurate + Myristoyl-ACP (n-C14:0ACP) → KDO(2)-lipid (A) + acyl carrier protein  (cytosol)
   Genes: NRG857_09300

32. Heptosyltransferase I (LPS core synthesis) (HEPT1), EC 2.4
   ADP-L-glycero-D-manno-heptose + KDO(2)-lipid (A) → ADP + heptosyl-kdo2-lipidA + H+  (cytosol)
   Genes: NRG857_18010

33. Heptosyltransferase II (LPS core synthesis) (HEPT2), EC 2
   ADP-L-glycero-D-manno-heptose + heptosyl-kdo2-lipidA → H+ + ADP + heptosyl-heptosyl-kdo2-lipidA  (cytosol)
   Genes: NRG857_18005

34. LPS heptose kinase I (LPS core synthesis) (HEPK1)
   ATP + heptosyl-heptosyl-kdo2-lipidA → H+ + ADP + phospho-heptosyl-heptosyl-kdo2-lipidA  (cytosol)
   Genes: NRG857_18045

35. Heptosyltransferase III (LPS core synthesis) (HEPT3)
   phospho-heptosyl-heptosyl-kdo2-lipidA + ADP-L-glycero-D-manno-heptose → H+ + ADP + heptosyl-phospho-heptosyl-heptosyl-kdo2-lipidA  (cytosol)
   Genes: NRG857_18055

36. Lipid A transport via ABC system (periplasm) (LIPAabcpp)
   ATP [cytosol] + H2O [cytosol] + KDO(2)-lipid (A) [cytosol] → H+ [cytosol] + KDO(2)-lipid (A) [periplasm] + ADP [cytosol] + Phosphate [cytosol]
   Genes: NRG857_04165

37. Lipid A transport via ABC system (periplasm to extracellular) (LIPAabctex)
   KDO(2)-lipid (A) [periplasm] + H2O [cytosol] + ATP [cytosol] → ADP [cytosol] + KDO(2)-lipid (A) [extracellular] + Phosphate [cytosol] + H+ [cytosol]
   Genes: NRG857_15870 and NRG857_15875 and NRG857_15865 and NRG857_21670 and NRG857_21675

38. Lipid A:hexadecanoate transferase (n-C16:0) (extracellular membrane) (LIPAHTex)
   Hexadecanoate (n-C16:0) + KDO(2)-lipid (A) + H+ → hepta-acylated KDO(2)-lipid (A) + H2O  (extracellular)
   Genes: NRG857_02830

39. Phosphoethanolamine transferase (c-C16:1) (PETNT161pp)
   KDO(2)-lipid (A) + phosphatidylethanolamine (dihexadec-9enoyl, n-C16:1) → phosphoethanolamine KDO(2)-lipid (A) + 1,2-Diacyl-sn-glycerol (dihexadec-9-enoyl, n-C16:1)  (periplasm)
   Genes: NRG857_17630

40. Phosphoethanolamine lipid A transport via ABC system (periplasm to extracellular) (ENLIPAabctex)
   phosphoethanolamine KDO(2)-lipid (A) [periplasm] + H2O [cytosol] + ATP [cytosol] → H+ [cytosol] + phosphoethanolamine KDO(2)-lipid (A) [extracellular] + ADP [cytosol] + Phosphate [cytosol]
   Genes: NRG857_15870 and NRG857_15875 and NRG857_15865 and NRG857_21670 and NRG857_21675

41. Phosphoethanolamine transferase (c-C16:1) (PETNT181pp)
   phosphatidylethanolamine (dioctadec-11-enoyl, n-C18:1) + KDO(2)-lipid (A) → 1,2-Diacyl-sn-glycerol (dioctadec-11-enoyl, n-C18:1) + phosphoethanolamine KDO(2)-lipid (A)  (periplasm)
   Genes: NRG857_17630

42. Endotoxin Synthesis (palmitoleoyl ACP) (EDTXS3)
   KDO(2)-lipid IV(A) + cis-hexadec-9-enoyl-[acyl-carrier protein] (n-C16:1) → acyl carrier protein + KDO(2)-lipid IV(A) with palmitoleoyl  (cytosol)
   Genes: NRG857_11950

43. Endotoxin Synthesis (myristoyl transferase) (EDTXS4)
   KDO(2)-lipid IV(A) with palmitoleoyl + Myristoyl-ACP (n-C14:0ACP) → cold adapted KDO(2)-lipid (A) + acyl carrier protein  (cytosol)
   Genes: NRG857_09300

44. Lipid (cold) A transport via ABC system (periplasm) (LIPACabcpp)
   cold adapted KDO(2)-lipid (A) [cytosol] + H2O [cytosol] + ATP [cytosol] → cold adapted KDO(2)-lipid (A) [periplasm] + H+ [cytosol] + ADP [cytosol] + Phosphate [cytosol]
   Genes: NRG857_04165

45. Cold lipid A transport via ABC system (periplasm to extracellular) (CLIPAabctex)
   H2O [cytosol] + cold adapted KDO(2)-lipid (A) [periplasm] + ATP [cytosol] → H+ [cytosol] + ADP [cytosol] + cold adapted KDO(2)-lipid (A) [extracellular] + Phosphate [cytosol]
   Genes: NRG857_15870 and NRG857_15875 and NRG857_15865 and NRG857_21670 and NRG857_21675

46. O16 antigen (x4) core oligosaccharide lipid A transport via ABC system (periplasm to extracellular) (O16A4COLIPAabctex)
   ATP [cytosol] + H2O [cytosol] + (O16 antigen)x4 core oligosaccharide lipid A [periplasm] → H+ [cytosol] + ADP [cytosol] + (O16 antigen)x4 core oligosaccharide lipid A [extracellular] + Phosphate [cytosol]
   Genes: NRG857_15870 and NRG857_15875 and NRG857_15865 and NRG857_21670 and NRG857_21675

47. Rhamanosyl-N-acetylglucosamyl-undecaprenyl diphosphate O-acetyltransferase (LPS O16 antigen biosynthesis) (O16AT)
   rhamanosyl-N-acetylglucosamyl-undecaprenyl diphosphate + Acetyl-CoA → CoA + O-acetyl-rhamanosyl-N-acetylglucosamyl-undecaprenyl diphosphate  (cytosol)
   Genes: wbbJ

48. Glucosyltransferase II (LPS O16 antigen biosynthesis) (O16GLCT2)
   galactofuranosyl-glucosyl-O-acetyl-rhamanosyl-N-acetylglucosamyl-undecaprenyl diphosphate + UDPglucose → UDP + H+ + O16 antigen undecaprenyl diphosphate  (cytosol)

49. Sedoheptulose 7-phosphate isomerase (S7PI), EC 5.3.1.28
   Sedoheptulose 7-phosphate → D-Glycero-D-manno-heptose 7-phosphate  (cytosol)
   Genes: NRG857_01225

50. D-glycero-D-manno-heptose 7-phosphate kinase (GMHEPK)
   D-Glycero-D-manno-heptose 7-phosphate + ATP → H+ + ADP + D-Glycero-D-manno-heptose 1,7-bisphosphate  (cytosol)
   Genes: NRG857_15200

51. D-glycero-D-manno-heptose 1,7-bisphosphate phosphatase (GMHEPPA)
   H2O + D-Glycero-D-manno-heptose 1,7-bisphosphate → Phosphate + D-Glycero-D-manno-heptose 1-phosphate  (cytosol)
   Genes: NRG857_01025

52. D-glycero-D-manno-hepose 1-phosphate adenyltransferase (GMHEPAT), EC 2.7.7.70
   D-Glycero-D-manno-heptose 1-phosphate + H+ + ATP → Diphosphate + ADP-D-glycero-D-manno-heptose  (cytosol)
   Genes: NRG857_15200

53. ADP-D-glycero-D-manno-heptose epimerase (AGMHE), EC 5.1.3.20
   ADP-D-glycero-D-manno-heptose → ADP-L-glycero-D-manno-heptose  (cytosol)
   Genes: NRG857_18000

54. UDP-glucuronate C-4'' decarboxylase (UDPGDC), EC 1.1.1.305
   UDP-D-glucuronate + NAD+ → UDP-4-keto-pyranose + CO2 + NADH  (cytosol)
   Genes: NRG857_11435

55. UDP-4''-ketopentose:UDP-4-amino-4-deoxy-L-arabinose aminotransferase (UDPKAAT), EC 2.6.1.87
   UDP-4-keto-pyranose + L-Glutamate ⇌ uridine 5''-diphospho-{beta}-4-deoxy-4-amino-L-arabinose + 2-Oxoglutarate  (cytosol)
   Genes: NRG857_11425

56. UDP-L-Ara4N formyltransferase (ULA4NFT), EC 2.1.2.13
   10-Formyltetrahydrofolate + uridine 5''-diphospho-{beta}-4-deoxy-4-amino-L-arabinose → 5,6,7,8-Tetrahydrofolate + H+ + uridine 5''-diphospho-{beta}-4-deoxy-4-formamido-L-arabinose  (cytosol)
   Genes: NRG857_11435